pyrimidine deoxyribonucleotides biosynthesis from CTP in an organism or community that the file does not name
Subsystem of output_pathwaytools_CFT073 (PaulineGHG/aucomana), a genome-scale metabolic model of an organism or community that the file does not name. It holds 5 reactions and 7 genes.

1. Ribonucleoside-diphosphate reductase 1
   CDP + a reduced thioredoxin → dCDP + an oxidized thioredoxin + H2O  (cytosol)
   Genes: (c3229) or (c2776) or (c3228) or (c2777)

2. Nucleoside diphosphate kinase
   dCDP + ATP → dCTP + ADP  (cytosol)
   Genes: c3041

3. Thymidylate synthase
   a 5,10-methylenetetrahydrofolate + dUMP → dTMP + a 7,8-dihydrofolate  (cytosol)
   Genes: c3422

4. Thymidylate kinase
   ATP + dTMP → ADP + dTDP  (cytosol)
   Genes: c1370

5. Nucleoside diphosphate kinase
   dTDP + ATP → dTTP + ADP  (cytosol)
   Genes: c3041

Genes: c3229, c2776, c3228, c2777, c3041, c1370, c3422